AGORA2 Staphylococcus aureus subsp aureus CIG1213: Inositol phosphate metabolism
Organism: Staphylococcus aureus subsp aureus CIG1213
3 reactions and 1 gene.

1. Myo-Inositol 1-Phosphatase, EC 3.1.3.25
   H2O + 1D-myo-inositol 1-phosphate(2-) → myo-inositol + phosphate  (cytosol)
   Genes: DH37_RS12345

2. Myo-Inositol 3-Phosphatase, EC 3.1.3.25
   H2O + 1D-myo-inositol 3-phosphate(2-) → myo-inositol + phosphate  (cytosol)
   Genes: DH37_RS12345

3. Myo-Inositol 4-Phosphatase, EC 3.1.3.25
   H2O + 1D-myo-inositol 4-phosphate(2-) → myo-inositol + phosphate  (cytosol)
   Genes: DH37_RS12345